One subsystem of Mycoplasma_pulmonis_UAB_CTIP_SEED_model (yw595/SEED), a genome-scale metabolic model of Mycoplasmopsis pulmonis UAB CTIP: 3 reactions and 3 genes.
The model file names no subsystems; reactions are grouped by the subsystem or pathway that their identifiers have in BiGG, VMH, KEGG or MetaCyc, so a group may be only a fragment of its pathway.

reaction | equation | compartment | EC | gene rule | PMID
ATP:pantothenate 4'-phosphotransferase | ATP + PAN <=> ADP + 4-phosphopantothenate | cytosol | 2.7.1.33 | peg.473 | -
ATP:pantetheine-4'-phosphate adenylyltransferase | ATP + Phosphopantetheine <=> PPi + Dephospho-CoA | cytosol | 2.7.7.3 | peg.97 | -
ATP:dephospho-CoA 3'-phosphotransferase | ATP + Dephospho-CoA => ADP + CoA | cytosol | 2.7.1.24 | peg.721 | -

Subsystem: Coenzyme A Biosynthesis